Model Exported from COBRA Toolbox (hongzhonglu/yeast_GEM_multi_omics_analysis): Pentose phosphate pathway
Organism: Saccharomyces cerevisiae S288C
15 reactions and 20 genes.

- 2-deoxy-D-ribose + ATP => 2-deoxy-D-ribose 5-phosphate + ADP + H+ in the cytoplasm. deoxyribokinase, encoded by RBK1 [YCR036W].
- D-glucose 6-phosphate <=> D-glucose 1-phosphate in the cytoplasm. phosphoglucomutase, encoded by PGM2 [YMR105C] or PGM1 [YKL127W].
- alpha-D-ribose 1-phosphate(2-) <=> ribose-5-phosphate in the cytoplasm. phosphopentomutase, encoded by PGM1 [YKL127W] or PGM2 [YMR105C] or PRM15 [YMR278W].
- ATP + ribose-5-phosphate => AMP + H+ + PRPP in the cytoplasm. phosphoribosylpyrophosphate synthetase, encoded by (PRS1 [YKL181W] and PRS2 [YER099C]) or (PRS1 [YKL181W] and PRS3 [YHL011C]) or (PRS1 [YKL181W] and PRS4 [YBL068W]) or (PRS2 [YER099C] and PRS5 [YOL061W]) or (PRS4 [YBL068W] and PRS5 [YOL061W]).
- D-ribulose 5-phosphate <=> ribose-5-phosphate in the cytoplasm. ribose-5-phosphate isomerase, encoded by RKI1 [YOR095C].
- D-xylulose 5-phosphate + ribose-5-phosphate <=> glyceraldehyde 3-phosphate + sedoheptulose 7-phosphate in the cytoplasm. transketolase 1, encoded by TKL2 [YBR117C] or TKL1 [YPR074C].
- glyceraldehyde 3-phosphate + sedoheptulose 7-phosphate <=> D-erythrose 4-phosphate + D-fructose 6-phosphate in the cytoplasm. transaldolase, encoded by NQM1 [YGR043C] or TAL1 [YLR354C].
- D-erythrose 4-phosphate + D-xylulose 5-phosphate <=> D-fructose 6-phosphate + glyceraldehyde 3-phosphate in the cytoplasm. transketolase 2, encoded by TKL2 [YBR117C] or TKL1 [YPR074C].
- ATP + D-ribose => ADP + H+ + ribose-5-phosphate in the cytoplasm. ribokinase, encoded by RBK1 [YCR036W]. KEGG ID curated (PR #220)
- H+ + NADPH + 5-dehydro-D-gluconate => NADP(+) + D-gluconate in the cytoplasm. D-Gluconate:NADP+ 5-oxidoreductase, no gene assigned.
- D-glucose 6-phosphate + NADP(+) => 6-O-phosphono-D-glucono-1,5-lactone + H+ + NADPH in the cytoplasm. glucose 6-phosphate dehydrogenase, encoded by ZWF1 [YNL241C].
- 6-O-phosphono-D-glucono-1,5-lactone + H2O => 6-phospho-D-gluconate + H+ in the cytoplasm. 6-phosphogluconolactonase, encoded by SOL4 [YGR248W] or SOL3 [YHR163W].
- 6-phospho-D-gluconate + NADP(+) => carbon dioxide + D-ribulose 5-phosphate + NADPH in the cytoplasm. phosphogluconate dehydrogenase, encoded by GND2 [YGR256W] or GND1 [YHR183W].
- D-ribulose 5-phosphate <=> D-xylulose 5-phosphate in the cytoplasm. ribulose 5-phosphate 3-epimerase, encoded by RPE1 [YJL121C].
- 6-phospho-D-gluconate + H2O => phosphate + D-gluconate in the cytoplasm. 6-phosphogluconate phosphatase, no gene assigned. metabolites observed in metabolomics data (PR #156) | model.S(610,3928) curated (PR #222)

Genes: SOL4, SOL3, RBK1, ZWF1, PGM2, PGM1, GND2, GND1, PRM15, PRS1, PRS2, PRS3, PRS4, PRS5, RKI1, RPE1, NQM1, TAL1, TKL2, TKL1